Cardiolipin Biosynthesis CL(18:1(9Z)/20:4(5Z,8Z,11Z,14Z)/18:1(9Z)/18:0) (SMP0654454)

Organism: Rattus norvegicus
Category: Metabolite Pathway / Metabolic
Propagated by homology from SMP0215596

Description:
Cardiolipin (CL) is an important component of the inner mitochondrial membrane where it constitutes about 20% of the total lipid composition. It is essential for the optimal function of numerous enzymes that are involved in mitochondrial energy metabolism (Wikipedia). Cardiolipin biosynthesis occurs mainly in the mitochondria, but there also exists an alternative synthesis route for CDP-diacylglycerol that takes place in the endoplasmic reticulum. This second route may supplement this pathway. All membrane-localized enzymes are coloured dark green in the image. First, dihydroxyacetone phosphate (or glycerone phosphate) from glycolysis is used by the cytosolic enzyme glycerol-3-phosphate dehydrogenase [NAD(+)] to synthesize sn-glycerol 3-phosphate. Second, the mitochondrial outer membrane enzyme glycerol-3-phosphate acyltransferase esterifies an acyl-group to the sn-1 position of sn-glycerol 3-phosphate to form 1-acyl-sn-glycerol 3-phosphate (lysophosphatidic acid or LPA). Third, the enzyme 1-acyl-sn-glycerol-3-phosphate acyltransferase converts LPA into phosphatidic acid (PA or 1,2-diacyl-sn-glycerol 3-phosphate) by esterifying an acyl-group to the sn-2 position of the glycerol backbone. PA is then transferred to the inner mitochondrial membrane to continue cardiolipin synthesis. Fourth, magnesium-dependent phosphatidate cytidylyltransferase catalyzes the conversion of PA into CDP-diacylglycerol. Fifth, CDP-diacylglycerol--glycerol-3-phosphate 3-phosphatidyltransferase synthesizes phosphatidylglycerophosphate (PGP). Sixth, phosphatidylglycerophosphatase and protein-tyrosine phosphatase dephosphorylates PGP to form phosphatidylglycerol (PG). Last, cardiolipin synthase catalyzes the synthesis of cardiolipin by transferring a phosphatidyl group from a second CDP-diacylglycerol to PG. It requires a divalent metal cation cofactor.

References:
PMID 15057822, PMID 22673903, PMID 15489334, PMID 15632090